A KEGG organism pathway
Organism: Candidatus Carsonella ruddii (Diaphorina cf. continua) (Prokaryotes > Bacteria > other Gammaproteobacteria > Carsonella)
Derived from the reference map by orthology, which does not show that the pathway is active here.

[Genes]
* rpoA (CRDco_1490): DNA-directed RNA polymerase subunit alpha [K03040; EC 2.7.7.6]
* rpoB (CRDco_1750): DNA-directed RNA polymerase subunit beta [K03043; EC 2.7.7.6]
* rpoC (CRDco_1740): DNA-directed RNA polymerase subunit beta' [K03046; EC 2.7.7.6]

This pathway is RNA polymerase - Candidatus Carsonella ruddii (Diaphorina cf. continua).
KEGG pathway crr03020
Class: Genetic Information Processing > Transcription
